Pathway: Metabolic pathways - Allofrancisella heilbronnii W12-1067 (part 2 of 2)
KEGG pathway ahei01100
Organism: Allofrancisella heilbronnii W12-1067
Derived from the reference map by orthology, which does not show that the pathway is active here.
Only part of this genome's gene assignments is listed here.

Further reactions:
- Enzyme N6-(dihydrolipoyl)lysine <=> Enzyme N6-(lipoyl)lysine. Enzyme N6-(dihydrolipoyl)lysine + NAD+ <=> Enzyme N6-(lipoyl)lysine + NADH + H+ (R07618, EC 1.8.1.4). Catalysed by dihydrolipoyl dehydrogenase: lpdA.
- 2-C-Methyl-D-erythritol 2,4-cyclodiphosphate <=> 1-Hydroxy-2-methyl-2-butenyl 4-diphosphate. 2-C-Methyl-D-erythritol 2,4-cyclodiphosphate + 2 Reduced ferredoxin <=> 1-Hydroxy-2-methyl-2-butenyl 4-diphosphate + H2O + 2 Oxidized ferredoxin (R08689, EC 1.17.7.1). Catalysed by (E)-4-hydroxy-3-methylbut-2-enyl-diphosphate synthase: ispG (FRA_03165).
- 2-C-Methyl-D-erythritol 2,4-cyclodiphosphate <=> 1-Hydroxy-2-methyl-2-butenyl 4-diphosphate. 1-Hydroxy-2-methyl-2-butenyl 4-diphosphate + H2O + Oxidized flavodoxin <=> 2-C-Methyl-D-erythritol 2,4-cyclodiphosphate + Reduced flavodoxin (R10859, EC 1.17.7.3). Catalysed by (E)-4-hydroxy-3-methylbut-2-enyl-diphosphate synthase: ispG.
- Phosphoenolpyruvate + D-Erythrose 4-phosphate <=> 2-Dehydro-3-deoxy-D-arabino-heptonate 7-phosphate. Phosphoenolpyruvate + D-Erythrose 4-phosphate + H2O <=> 2-Dehydro-3-deoxy-D-arabino-heptonate 7-phosphate + Orthophosphate (R01826, EC 2.5.1.54). Catalysed by 3-deoxy-7-phosphoheptulonate synthase: FRA_04230.
- L-Lysine <=> Cadaverine. L-Lysine <=> Cadaverine + CO2 (R00462, EC 4.1.1.18). Catalysed by lysine decarboxylase: ldcC (FRA_03110).
- L-Glutamine <=> Carbamoyl phosphate. 2 ATP + L-Glutamine + HCO3- + H2O <=> 2 ADP + Orthophosphate + L-Glutamate + Carbamoyl phosphate (R00575, EC 6.3.5.5). Catalysed by carbamoyl-phosphate synthase large subunit: carB (FRA_00055); carbamoyl-phosphate synthase small subunit: carA (FRA_00060).
- N-Carbamoyl-L-aspartate <=> (S)-Dihydroorotate. (S)-Dihydroorotate + H2O <=> N-Carbamoyl-L-aspartate (R01993, EC 3.5.2.3). Catalysed by dihydroorotase: FRA_07460.
- Orotate + 5-Phospho-alpha-D-ribose 1-diphosphate <=> Orotidine 5'-phosphate. Orotidine 5'-phosphate + Diphosphate <=> Orotate + 5-Phospho-alpha-D-ribose 1-diphosphate (R01870, EC 2.4.2.10). Catalysed by orotate phosphoribosyltransferase: pyrE (FRA_05875).
- Orotidine 5'-phosphate <=> UMP. Orotidine 5'-phosphate <=> UMP + CO2 (R00965, EC 4.1.1.23). Catalysed by orotidine-5'-phosphate decarboxylase: pyrF (FRA_07465).
- dUTP <=> dUMP. dUTP + H2O <=> dUMP + Diphosphate (R02100, EC 3.6.1.23). Catalysed by dUTP diphosphatase: dut (FRA_07130).
- Acetyl-CoA + Malonyl-[acyl-carrier protein] <=> Acetoacetyl-[acp]. Acetyl-CoA + Malonyl-[acyl-carrier protein] <=> Acetoacetyl-[acp] + CoA + CO2 (R10707, EC 2.3.1.180). Catalysed by 3-oxoacyl-[acyl-carrier-protein] synthase III: FRA_05945.
- dTDP-glucose <=> dTDP-4-oxo-6-deoxy-D-glucose. dTDP-glucose <=> dTDP-4-oxo-6-deoxy-D-glucose + H2O (R06513, EC 4.2.1.46). Catalysed by dTDP-glucose 4,6-dehydratase: rfbB (FRA_05710).
- IMP <=> N6-(1,2-Dicarboxyethyl)-AMP. GTP + IMP + L-Aspartate <=> GDP + Orthophosphate + N6-(1,2-Dicarboxyethyl)-AMP (R01135, EC 6.3.4.4). Catalysed by adenylosuccinate synthase: FRA_07300.
- Xanthosine 5'-phosphate <=> GMP. ATP + Xanthosine 5'-phosphate + Ammonia <=> AMP + Diphosphate + GMP (R01230, EC 6.3.5.2). Catalysed by GMP synthase (glutamine-hydrolysing): guaA (FRA_04185).
- Xanthosine 5'-phosphate <=> GMP. ATP + Xanthosine 5'-phosphate + L-Glutamine + H2O <=> AMP + Diphosphate + GMP + L-Glutamate (R01231, EC 6.3.5.2). Catalysed by GMP synthase (glutamine-hydrolysing): guaA.
- UTP <=> CTP. ATP + UTP + Ammonia <=> ADP + Orthophosphate + CTP (R00571, EC 6.3.4.2). Catalysed by CTP synthase: FRA_06955.
- UTP <=> CTP. ATP + UTP + L-Glutamine + H2O <=> ADP + Orthophosphate + CTP + L-Glutamate (R00573, EC 6.3.4.2). Catalysed by CTP synthase: FRA_06955.
- 1D-myo-Inositol 3-phosphate <=> myo-Inositol. 1D-myo-Inositol 3-phosphate + H2O <=> myo-Inositol + Orthophosphate (R01187, EC 3.1.3.25). Catalysed by myo-inositol-1(or 4)-monophosphatase: FRA_05070.
- gamma-L-Glutamyl-L-cysteine <=> Glutathione. ATP + gamma-L-Glutamyl-L-cysteine + Glycine <=> ADP + Orthophosphate + Glutathione (R00497, EC 6.3.2.3). Catalysed by glutathione synthase: gshB (FRA_04145).
- Ubiquinone + NADH + H+ => Ubiquinol + NAD+. Ubiquinone + NADH + H+ + 4 H+ <=> Ubiquinol + NAD+ + 4 H+ (R11945, EC 7.1.1.2). Catalysed by NADH-quinone oxidoreductase subunit A: ndhC (FRA_00680); NADH-quinone oxidoreductase subunit D: FRA_00695; NADH-quinone oxidoreductase subunit F: nuoF (FRA_00705); NADH-quinone oxidoreductase subunit H: nuoH (FRA_00715); NADH-quinone oxidoreductase subunit I: nuoI (FRA_00720); NADH-quinone oxidoreductase subunit J: FRA_00725; NADH-quinone oxidoreductase subunit L: nuoL (FRA_00735); NADH-quinone oxidoreductase subunit M: FRA_00740; NADH-quinone oxidoreductase subunit N: FRA_00745.
- D-Ribose 5-phosphate <=> 5-Phospho-alpha-D-ribose 1-diphosphate. ATP + D-Ribose 5-phosphate <=> AMP + 5-Phospho-alpha-D-ribose 1-diphosphate (R01049, EC 2.7.6.1). Catalysed by ribose-phosphate pyrophosphokinase: FRA_04340.
- 2-Oxoadipate <=> Glutaryl-CoA. 2-Oxoadipate + CoA + NAD+ <=> Glutaryl-CoA + CO2 + NADH + H+ (R01933, EC 1.2.1.-). Catalysed by dihydrolipoyl dehydrogenase: lpdA.
- Malonyl-[acyl-carrier protein] + Hexadecanoyl-[acp] <=> 3-Oxostearoyl-[acp]. Hexadecanoyl-[acp] + Malonyl-[acyl-carrier protein] <=> 3-Oxostearoyl-[acp] + Acyl-carrier protein + CO2 (R07762, EC 2.3.1.179). Catalysed by 3-oxoacyl-[acyl-carrier-protein] synthase II: fabF.
- (2E)-Octadecenoyl-[acp] <=> Octadecanoyl-[acyl-carrier protein]. (2E)-Octadecenoyl-[acp] + NADH + H+ <=> Octadecanoyl-[acyl-carrier protein] + NAD+ (R07765, EC 1.3.1.9). Catalysed by enoyl-[acyl-carrier protein] reductase I: FRA_04825.
- Propanoyl-CoA <=> 2-Methylacetoacetyl-CoA. Propanoyl-CoA + Acetyl-CoA <=> CoA + 2-Methylacetoacetyl-CoA (R00927, EC 2.3.1.16). Catalysed by acetyl-CoA acyltransferase: FRA_02030.
- L-Glutamate <=> L-Glutamine. L-Glutamine + H2O <=> L-Glutamate + Ammonia (R00256, EC 6.3.5.5). Catalysed by carbamoyl-phosphate synthase large subunit: carB; carbamoyl-phosphate synthase small subunit: carA.
- L-Glutamate <=> (S)-1-Pyrroline-5-carboxylate. (S)-1-Pyrroline-5-carboxylate + NAD+ + 2 H2O <=> L-Glutamate + NADH + H+ (R00707, EC 1.2.1.88). Catalysed by RHH-type transcriptional regulator, proline utilization regulon repressor / proline dehydrogenase / delta 1-pyrroline-5-carboxylate dehydrogenase: putA.
- L-erythro-4-Hydroxyglutamate <=> L-1-Pyrroline-3-hydroxy-5-carboxylate. L-1-Pyrroline-3-hydroxy-5-carboxylate + NAD+ + 2 H2O <=> L-erythro-4-Hydroxyglutamate + NADH + H+ (R04444, EC 1.2.1.88). Catalysed by RHH-type transcriptional regulator, proline utilization regulon repressor / proline dehydrogenase / delta 1-pyrroline-5-carboxylate dehydrogenase: putA.
- L-erythro-4-Hydroxyglutamate <=> L-1-Pyrroline-3-hydroxy-5-carboxylate. L-1-Pyrroline-3-hydroxy-5-carboxylate + NADP+ + 2 H2O <=> L-erythro-4-Hydroxyglutamate + NADPH + H+ (R04445, EC 1.2.1.88). Catalysed by RHH-type transcriptional regulator, proline utilization regulon repressor / proline dehydrogenase / delta 1-pyrroline-5-carboxylate dehydrogenase: putA.
- L-erythro-4-Hydroxyglutamate <=> L-4-Hydroxyglutamate semialdehyde. L-erythro-4-Hydroxyglutamate + NADH + H+ <=> L-4-Hydroxyglutamate semialdehyde + NAD+ + H2O (R05051, EC 1.2.1.88). Catalysed by RHH-type transcriptional regulator, proline utilization regulon repressor / proline dehydrogenase / delta 1-pyrroline-5-carboxylate dehydrogenase: putA.
- Glycine <=> L-2-Amino-3-oxobutanoic acid. Acetyl-CoA + Glycine <=> CoA + L-2-Amino-3-oxobutanoic acid (R00371, EC 2.3.1.29). Catalysed by glycine C-acetyltransferase: FRA_05120.
- Pyruvate <=> Acetyl-CoA. Pyruvate + CoA + NAD+ <=> Acetyl-CoA + CO2 + NADH + H+ (R00209, EC 1.2.1.104). Catalysed by pyruvate dehydrogenase E1 component: aceE (FRA_01365); dihydrolipoyl dehydrogenase: lpdA.
- D-Alanine <=> D-Alanyl-D-alanine. ATP + 2 D-Alanine <=> ADP + Orthophosphate + D-Alanyl-D-alanine (R01150, EC 6.3.2.4). Catalysed by D-alanine-D-alanine ligase: FRA_00455.
- Phosphoenolpyruvate <=> Pyruvate. Nucleoside triphosphate + Pyruvate <=> NDP + Phosphoenolpyruvate (R02320, EC 2.7.1.40). Catalysed by pyruvate kinase: pyk.
- 2-Oxoglutarate <=> Succinyl-CoA. 2-Oxoglutarate + CoA + NAD+ <=> Succinyl-CoA + CO2 + NADH + H+ (R08549, EC 1.2.1.105). Catalysed by dihydrolipoyl dehydrogenase: lpdA.
- Itaconate <=> Itaconyl-CoA. ATP + Itaconate + CoA <=> ADP + Orthophosphate + Itaconyl-CoA (R02404, EC 6.2.1.5). Catalysed by succinyl-CoA synthetase alpha subunit: sucD; succinyl-CoA synthetase beta subunit: sucC.
- GTP <=> Guanosine 3'-diphosphate 5'-triphosphate. ATP + GTP <=> AMP + Guanosine 3'-diphosphate 5'-triphosphate (R00429, EC 2.7.6.5). Catalysed by GTP pyrophosphokinase: FRA_01200; GTP diphosphokinase / guanosine-3',5'-bis(diphosphate) 3'-diphosphatase: FRA_02975.
- Guanosine 3',5'-bis(diphosphate) <=> GDP. Guanosine 3',5'-bis(diphosphate) + H2O <=> GDP + Diphosphate (R00336, EC 3.1.7.2). Catalysed by GTP diphosphokinase / guanosine-3',5'-bis(diphosphate) 3'-diphosphatase: FRA_02975.
- GDP <=> GTP. GTP + Pyruvate <=> GDP + Phosphoenolpyruvate (R00430, EC 2.7.1.40). Catalysed by pyruvate kinase: pyk.
- Guanine <=> GMP. GMP + Diphosphate <=> Guanine + 5-Phospho-alpha-D-ribose 1-diphosphate (R01229, EC 2.4.2.8). Catalysed by hypoxanthine phosphoribosyltransferase: hpt (FRA_07295).
- Xanthine <=> Xanthosine 5'-phosphate. Xanthosine 5'-phosphate + Diphosphate <=> Xanthine + 5-Phospho-alpha-D-ribose 1-diphosphate (R02142, EC 2.4.2.8). Catalysed by hypoxanthine phosphoribosyltransferase: hpt.
- Dihydrofolate <=> Folate. Dihydrofolate + NAD+ <=> Folate + NADH + H+ (R02235, EC 1.5.1.3). Catalysed by dihydrofolate reductase: FRA_07165.
- Folate <=> Tetrahydrofolate. Tetrahydrofolate + 2 NAD+ <=> Folate + 2 NADH + 2 H+ (R00937, EC 1.5.1.3). Catalysed by dihydrofolate reductase: FRA_07165.
- Folate <=> Tetrahydrofolate. Tetrahydrofolate + 2 NADP+ <=> Folate + 2 NADPH + 2 H+ (R00940, EC 1.5.1.3). Catalysed by dihydrofolate reductase: FRA_07165.
- Dihydrofolate <=> Folate. Dihydrofolate + NADP+ <=> Folate + NADPH + H+ (R02236, EC 1.5.1.3). Catalysed by dihydrofolate reductase: FRA_07165.
- AMP <=> Adenine. AMP + Diphosphate <=> Adenine + 5-Phospho-alpha-D-ribose 1-diphosphate (R00190, EC 2.4.2.7). Catalysed by adenine phosphoribosyltransferase: FRA_07720.
- dATP <=> dADP. dATP + Pyruvate <=> dADP + Phosphoenolpyruvate (R01138, EC 2.7.1.40). Catalysed by pyruvate kinase: pyk.
- 1-(5'-Phosphoribosyl)-5-amino-4-imidazolecarboxamide <=> 5-Amino-4-imidazolecarboxyamide. 1-(5'-Phosphoribosyl)-5-amino-4-imidazolecarboxamide + Diphosphate <=> 5-Amino-4-imidazolecarboxyamide + 5-Phospho-alpha-D-ribose 1-diphosphate (R04378, EC 2.4.2.7). Catalysed by adenine phosphoribosyltransferase: FRA_07720.
- IMP <=> Hypoxanthine. IMP + Diphosphate <=> Hypoxanthine + 5-Phospho-alpha-D-ribose 1-diphosphate (R01132, EC 2.4.2.8). Catalysed by hypoxanthine phosphoribosyltransferase: hpt.
- CMP <=> Cytidine. ATP + Cytidine <=> ADP + CMP (R00513, EC 2.7.1.48). Catalysed by uridine kinase: udk (FRA_05175).
- CMP <=> Cytidine. UTP + Cytidine <=> UDP + CMP (R00516). Catalysed by uridine kinase: udk.
- CMP <=> Cytidine. GTP + Cytidine <=> GDP + CMP (R00517, EC 2.7.1.48). Catalysed by uridine kinase: udk.
- CMP <=> Cytidine. dATP + Cytidine <=> dADP + CMP (R01548). Catalysed by uridine kinase: udk.
- CMP <=> Cytidine. dGTP + Cytidine <=> dGDP + CMP (R02091). Catalysed by uridine kinase: udk.
- CMP <=> Cytidine. dCTP + Cytidine <=> dCDP + CMP (R02371). Catalysed by uridine kinase: udk.
- CMP <=> Cytidine. dUTP + Cytidine <=> dUDP + CMP (R02372). Catalysed by uridine kinase: udk.
- dCTP <=> dUTP. dCTP + H2O <=> dUTP + Ammonia (R02325, EC 3.5.4.13). Catalysed by dCTP deaminase: dcd (FRA_03950).
- UMP <=> Uridine. UTP + Uridine <=> UDP + UMP (R00967). Catalysed by uridine kinase: udk.
- UMP <=> Uridine. GTP + Uridine <=> GDP + UMP (R00968, EC 2.7.1.48). Catalysed by uridine kinase: udk.
- UMP <=> Uridine. ITP + Uridine <=> IDP + UMP (R00970). Catalysed by uridine kinase: udk.
- UMP <=> Uridine. dGTP + Uridine <=> dGDP + UMP (R01880). Catalysed by uridine kinase: udk.
- UMP <=> Uridine. dTTP + Uridine <=> dTDP + UMP (R02097). Catalysed by uridine kinase: udk.
- UMP <=> Uridine. dCTP + Uridine <=> dCDP + UMP (R02327). Catalysed by uridine kinase: udk.
- UMP <=> Uridine. dUTP + Uridine <=> dUDP + UMP (R02332). Catalysed by uridine kinase: udk.
- Inositol 1-phosphate <=> myo-Inositol. Inositol 1-phosphate + H2O <=> myo-Inositol + Orthophosphate (R01185, EC 3.1.3.25). Catalysed by myo-inositol-1(or 4)-monophosphatase: FRA_05070.
- Menaquinone <=> Menaquinol. Menaquinone + H+ + NADH <=> Menaquinol + NAD+ (R02964, EC 1.6.5.2). Catalysed by NAD(P)H dehydrogenase (quinone): wrbA (FRA_07260).
- Links Ubiquinol and Ubiquinone. 2 Ubiquinol + Oxygen + 4 H+ <=> 2 Ubiquinone + 2 H2O + 4 H+ (R11325, EC 7.1.1.7). Catalysed by cytochrome bd ubiquinol oxidase subunit I: FRA_07175.
- Links Ubiquinol and Ubiquinone. 2 Ubiquinol + Oxygen + 8 H+ <=> 2 Ubiquinone + 2 H2O + 8 H+ (R11335, EC 7.1.1.3). Catalysed by cytochrome o ubiquinol oxidase subunit I: cyoB (FRA_07690).
- dGDP <=> dGTP. dGTP + Pyruvate <=> dGDP + Phosphoenolpyruvate (R01858, EC 2.7.1.40). Catalysed by pyruvate kinase: pyk.
- Thymidine <=> dTMP. ATP + Thymidine <=> ADP + dTMP (R01567, EC 2.7.1.21). Catalysed by thymidine kinase: FRA_04395.
- 3-Oxopimeloyl-CoA <=> Glutaryl-CoA. 3-Oxopimeloyl-CoA + CoA <=> Glutaryl-CoA + Acetyl-CoA (R05586, EC 2.3.1.16). Catalysed by acetyl-CoA acyltransferase: FRA_02030.
- Tetrahydrobiopterin <=> 7,8-Dihydrobiopterin. Tetrahydrobiopterin + NADP+ <=> 7,8-Dihydrobiopterin + NADPH + H+ (R11765, EC 1.5.1.3). Catalysed by dihydrofolate reductase: FRA_07165.
- myo-Inositol 4-phosphate <=> myo-Inositol. myo-Inositol 4-phosphate + H2O <=> myo-Inositol + Orthophosphate (R01186, EC 3.1.3.25). Catalysed by myo-inositol-1(or 4)-monophosphatase: FRA_05070.
- L-Glutamate 5-semialdehyde <=> L-Glutamate. L-Glutamate 5-semialdehyde + NAD+ + H2O <=> L-Glutamate + NADH + H+ (R00245, EC 1.2.1.88). Catalysed by RHH-type transcriptional regulator, proline utilization regulon repressor / proline dehydrogenase / delta 1-pyrroline-5-carboxylate dehydrogenase: putA.
- sn-Glycerol 3-phosphate <=> Glycerol. ATP + Glycerol <=> ADP + sn-Glycerol 3-phosphate (R00847, EC 2.7.1.30). Catalysed by glycerol kinase: glpK (FRA_06660).
- Cys-Gly <=> Glycine + L-Cysteine. Cys-Gly + H2O <=> L-Cysteine + Glycine (R00899, EC 3.4.11.1). Catalysed by leucyl aminopeptidase: FRA_02525.
- R-S-Cysteinylglycine <=> S-Substituted L-cysteine. R-S-Cysteinylglycine + H2O <=> S-Substituted L-cysteine + Glycine (R04951, EC 3.4.11.1). Catalysed by leucyl aminopeptidase: FRA_02525.
- Glutathione disulfide <=> Glutathione. 2 Glutathione + NADP+ <=> Glutathione disulfide + NADPH + H+ (R00115, EC 1.8.1.7). Catalysed by glutathione reductase (NADPH): gorA (FRA_04280).
- Glutathione disulfide <=> Glutathione. Hydrogen peroxide + 2 Glutathione <=> Glutathione disulfide + 2 H2O (R00274, EC 1.11.1.9). Catalysed by glutathione peroxidase: FRA_03800.
- L-Asparagine <=> L-Aspartate. L-Asparagine + H2O <=> L-Aspartate + Ammonia (R00485, EC 3.5.1.1). Catalysed by L-asparaginase / beta-aspartyl-peptidase: FRA_04795.
- Acyl-[acyl-carrier protein] <=> trans-2,3-Dehydroacyl-[acyl-carrier protein]. Acyl-[acyl-carrier protein] + NADP+ <=> trans-2,3-Dehydroacyl-[acyl-carrier protein] + NADPH + H+ (R01404, EC 1.3.1.10). Catalysed by enoyl-[acyl-carrier protein] reductase I: FRA_04825.
- Deoxyuridine <=> dUMP. ATP + Deoxyuridine <=> ADP + dUMP (R02099, EC 2.7.1.21). Catalysed by thymidine kinase: FRA_04395.
- (R)-S-Lactoylglutathione <=> Methylglyoxal. (R)-S-Lactoylglutathione <=> Glutathione + Methylglyoxal (R02530, EC 4.4.1.5). Catalysed by lactoylglutathione lyase: gloA (FRA_04845).
- Carbamate <=> Carbamoyl phosphate. ATP + Carbamate <=> ADP + Carbamoyl phosphate (R01395, EC 6.3.5.5). Catalysed by carbamoyl-phosphate synthase large subunit: carB; carbamoyl-phosphate synthase small subunit: carA.
- Glutaminyl-tRNA <=> L-Glutamine. ATP + L-Glutamine + tRNA(Gln) <=> AMP + Diphosphate + Glutaminyl-tRNA (R03652, EC 6.1.1.18). Catalysed by glutaminyl-tRNA synthetase: FRA_05915.
- Phylloquinone <=> Phylloquinol. Phylloquinone + NADH + H+ <=> Phylloquinol + NAD+ (R03816, EC 1.6.5.2). Catalysed by NAD(P)H dehydrogenase (quinone): wrbA.
- Glutaminyl-tRNA <=> L-Glutamyl-tRNA(Gln). Glutaminyl-tRNA + L-Glutamate + Orthophosphate + ADP <=> L-Glutamyl-tRNA(Gln) + L-Glutamine + ATP + H2O (R03905, EC 6.3.5.7). Catalysed by aspartyl-tRNA(Asn)/glutamyl-tRNA(Gln) amidotransferase subunit B: gatB (FRA_00585).
- gamma-L-Glutamyl-L-2-aminobutyrate <=> Ophthalmate. ATP + gamma-L-Glutamyl-L-2-aminobutyrate + Glycine <=> ADP + Orthophosphate + Ophthalmate (R10994, EC 6.3.2.3). Catalysed by glutathione synthase: gshB.
- Acyl-[acyl-carrier protein] + Malonyl-[acyl-carrier protein] <=> 3-Oxoacyl-[acyl-carrier protein] + CO2 + Acyl-carrier protein (R02768, EC 2.3.1.179). Catalysed by 3-oxoacyl-[acyl-carrier-protein] synthase II: fabF.

Other genes on the map:
- FRA_00835: F-type H+-transporting ATPase subunit c [K02110]
- atpA (FRA_00850): F-type H+/Na+-transporting ATPase subunit alpha [K02111; EC 7.1.2.2, 7.2.2.1]
- atpD (FRA_00860): F-type H+/Na+-transporting ATPase subunit beta [K02112; EC 7.1.2.2, 7.2.2.1]
- FRA_00865: F-type H+-transporting ATPase subunit epsilon [K02114]
- FRA_05200: cell division protein FtsI (penicillin-binding protein 3) [K03587; EC 3.4.16.4]

Modules complete in this genome:
- Adenine ribonucleotide biosynthesis, IMP => ADP,ATP (M00049)
- NADH:quinone oxidoreductase, prokaryotes (M00144)
- Citrate cycle, first carbon oxidation, oxaloacetate => 2-oxoglutarate (M00010)
- PRPP biosynthesis, ribose-5P => PRPP (M00005)
- Proline degradation, proline => glutamate (M00970)
- UDP-GlcNAc biosynthesis, prokaryotes, Fru-6P => UDP-GlcNAc (M00909)
- UDP-MurNAc biosynthesis, Fru-6P => UDP-MurNAc (M00995)
